One subsystem of AGORA2 Ruminiclostridium thermocellum AD2, a genome-scale metabolic model of Ruminiclostridium thermocellum AD2, version 2.01: 52 reactions and 18 genes.

1. CDP-glycerol polyglycerophosphate glycerophosphotransferase
   N-Acetyl-beta-D-mannosaminyl-1,4-N-acetyl-D- glucosaminyldiphosphoundecaprenol + 45 CDPglycerol <=> 45 CMP + 45 H+ + Prenol-45n teichoic acid  (cytosol)
   MetaNetX MNXR28650

2. D-alanine-polyphosphoribitol ligase
   45 D-alanine + 45 ATP + Prenol-45n teichoic acid => 45 AMP + 45 H2O + 45 Diphosphate + Prenol-45n teichoic acid-alanine substituted  (cytosol)
   MetaNetX MNXR28649

3. Teichoic acid D-alanine substituted export
   Peptidoglycan polymer (n-1 subunits) + Prenol-45n teichoic acid-alanine substituted <=> glycerol teichoic acid (n=45), linked, D-ala substituted + Undecaprenyl phosphate  (cytosol)
   MetaNetX MNXR28654

4. UDP-N-acetylglucosamine:undecaprenylphosphate N-acetylglucosamine -1-phosphate transferase, EC 2.7.8.33
   UDP-N-acetyl-alpha-D-glucosamine(2-) + Undecaprenyl phosphate => UMP + Undecaprenyl diphospho N-acetyl-glucosamine  (cytosol)
   Genes: AD2_RS00955
   MetaNetX MNXR81467

5. Minor teichoic acid synthesis (n=30)
   H2O + 30 UDP-N-acetyl-D-galactosamine(2-) + 30 UDPglucose <=> minor teichoic acid (acetylgalactosamine glucose phosphate, n=30) + 30 UDP + 30 UMP  (cytosol)
   MetaNetX MNXR84311

6. teichuronic acid n=45 unlinked GalNAc-GlcA repeated
   45 UDP-N-acetyl-D-galactosamine(2-) + 45 UDP-D-glucuronate <=> 45 H+ + teichuronic acid (GlcA + GalNac, 45 repeating unit) + 45 UDP + 45 UMP  (cytosol)
   Genes: unknown gene and AD2_RS10285 and unknown genes
   MetaNetX MNXR67395

7. phospho-N-acetylmuramoyl-pentapeptide-transferase (gamma-glutamate), EC 2.7.8.13
   UDP-N-acetylmuramoyl-L-alanyl-gamma-D-glutamyl-L-lysyl-D-alanyl-D-alanine + Undecaprenyl phosphate => Undecaprenyl-diphospho-N-acetylmuramoyl-L-alanyl-gamma-D-glutamyl-L-lysyl-D-alanyl-D-alanine + UMP  (cytosol)
   Genes: AD2_RS06310
   MetaNetX MNXR55822

8. UDP-N-acetylglucosamine-N-acetylmuramyl-(pentapeptide)pyrophosphoryl-undecaprenol N-acetylglucosamine transferase, EC 2.4.1.227
   Undecaprenyl-diphospho-N-acetylmuramoyl-L-alanyl-gamma-D-glutamyl-L-lysyl-D-alanyl-D-alanine + UDP-N-acetyl-alpha-D-glucosamine(2-) => H+ + Undecaprenyl-diphospho-N-acetylmuramoyl-(N-acetylglucosamine)-L-alanyl-gamma-D-glutamyl-L-lysyl-D-alanyl-D-alanine + UDP  (cytosol)
   Genes: AD2_RS06320
   MetaNetX MNXR55984

9. glutamine synthetase (uaaGgla), EC 6.3.1.2
   ATP + Ammonium + Undecaprenyl-diphospho-N-acetylmuramoyl-(N-acetylglucosamine)-L-alanyl-gamma-D-glutamyl-L-lysyl-D-alanyl-D-alanine => ADP + H+ + phosphate + Undecaprenyl-diphospho-N-acetylmuramoyl-(N-acetylglucosamine)-L-alanyl-D-isoglutaminyl-L-lysyl-D-alanyl-D-alanine  (cytosol)
   Genes: AD2_RS10325
   MetaNetX MNXR83020

10. phospho-N-acetylmuramoyl-pentapeptide-transferase (meso-2,6-diaminopimelate), EC 2.7.8.13
   Undecaprenyl phosphate + UDP-N-acetylmuramoyl-L-alanyl-D-glutamyl-meso-2,6-diaminopimeloyl-D-alanyl-D-alanine => Undecaprenyl-diphospho-N-acetylmuramoyl-L-alanyl-D-glutamyl-meso-2,6-diaminopimeloyl-D-alanyl-D-alanine + UMP  (cytosol)
   Genes: AD2_RS06310
   MetaNetX MNXR4101

11. UDP-N-acetylglucosamine-N-acetylmuramyl-(pentapeptide)pyrophosphoryl-undecaprenol N-acetylglucosamine transferase, EC 2.4.1.227
   UDP-N-acetyl-alpha-D-glucosamine(2-) + Undecaprenyl-diphospho-N-acetylmuramoyl-L-alanyl-D-glutamyl-meso-2,6-diaminopimeloyl-D-alanyl-D-alanine => H+ + Undecaprenyl-diphospho-N-acetylmuramoyl-(N-acetylglucosamine)-L-ala-D-glu-meso-2,6-diaminopimeloyl-D-ala-D-ala + UDP  (cytosol)
   Genes: AD2_RS06320
   MetaNetX MNXR55985

12. glutamine synthetase (uaagmda), EC 6.3.1.2
   ATP + Ammonium + Undecaprenyl-diphospho-N-acetylmuramoyl-(N-acetylglucosamine)-L-ala-D-glu-meso-2,6-diaminopimeloyl-D-ala-D-ala => ADP + H+ + phosphate + Undecaprenyl-diphospho-N-acetylmuramoyl-(N-acetylglucosamine)-L-alanyl-D-glutaminyl-meso-2,6-diaminopimeloyl-D-alanyl-D-alanine  (cytosol)
   Genes: AD2_RS10325
   MetaNetX MNXR83021

13. Peptidoglycan subunit synthesis
   Peptidoglycan polymer (n-1 subunits) + H+ + Undecaprenyl-diphospho-N-acetylmuramoyl-(N-acetylglucosamine)-L-ala-D-glu-meso-2,6-diaminopimeloyl-D-ala-D-ala => Peptidoglycan polymer (n subunits) + CO2 + Undecaprenyl diphosphate  (cytosol)
   Genes: AD2_RS12360
   MetaNetX MNXR67415

14. undecaprenyl-diphosphatase, EC 3.6.1.27
   H2O + Undecaprenyl diphosphate => H+ + phosphate + Undecaprenyl phosphate  (cytosol)
   Genes: AD2_RS15175
   MetaNetX MNXR55989

15. Teichoic acid glucose substituted export
   Peptidoglycan polymer (n-1 subunits) + Prenol-45n teichoic acid-glucose substituted <=> glycerol teichoic acid (n=45), linked, glucose substituted + Undecaprenyl phosphate  (cytosol)
   MetaNetX MNXR28653

16. Teichoic acid unsubstituted export
   Peptidoglycan polymer (n-1 subunits) + Prenol-45n teichoic acid <=> glycerol teichoic acid (n=45), linked, unsubstituted + Undecaprenyl phosphate  (cytosol)
   MetaNetX MNXR28652

17. Polyglycerol-phosphate alpha-glucosyltransferase
   Prenol-45n teichoic acid + 45 UDPglucose <=> 45 H+ + Prenol-45n teichoic acid-glucose substituted + 45 UDP  (cytosol)
   MetaNetX MNXR80491

18. glucosamine-1-phosphate N-acetyltransferase, EC 2.3.1.157
   Acetyl-CoA + D-Glucosamine 1-phosphate => N-Acetyl-D-glucosamine 1-phosphate + CoA + H+  (cytosol)
   Genes: AD2_RS01100 and AD2_RS01100
   MetaNetX MNXR2417

19. glutamine synthetase (uaaAgld), EC 6.3.1.2
   ATP + Ammonium + Undecaprenyl-diphospho-N-acetylmuramoyl-(N-acetylglucosamine)-L-alanyl-D-glutamyl-L-lysyl-D-alanyl-D-alanine => ADP + H+ + phosphate + Undecaprenyl-diphospho-N-acetylmuramoyl-(N-acetylglucosamine)-L-alanyl-D-glutaminyl-L-lysyl-D-alanyl-D-alanine  (cytosol)
   Genes: AD2_RS10325
   MetaNetX MNXR83019

20. Hexadecanoyl(palmitoyl)-glycerol-3-phosphate O-acyltransferase
   Glycerol 3-phosphate + fa6coa,Iso-C16:0 CoA Isohexadecanoyl-CoA <=> 1-hexadecanoyl-sn-glycerol 3-phosphate + CoA  (cytosol)
   Genes: AD2_RS06510 and AD2_RS06070
   MetaNetX MNXR80496

21. isoheptadecanoyl-UDP-glucosyltransferase (monoglucosyl)
   1,2-Diisoheptadecanoyl-sn-glycerol + UDPglucose <=> H+ + Monoglucosyl-1,2 diisoheptadecanoylglycerol + UDP  (cytosol)
   MetaNetX MNXR80528

22. isoheptadecanoyl-UDP-glucosyltransferase (diglucosyl)
   Monoglucosyl-1,2 diisoheptadecanoylglycerol + UDPglucose <=> Diglucosyl-1,2 diisoheptadecanoylglycerol + H+ + UDP  (cytosol)
   MetaNetX MNXR80519

23. isoheptadecanoyl-lipoteichoic acid synthesis (n=24), linked, unsubstituted, EC 2.7.8.12
   24 CDPglycerol + Diglucosyl-1,2 diisoheptadecanoylglycerol <=> 24 CMP + 24 H+ + Isoheptadecanoyllipoteichoic acid (n=24), linked, unsubstituted  (cytosol)
   MetaNetX MNXR28749

24. Isoheptadecanoyl-lipoteichoic acid synthesis n=24 linked glucose substituted
   Isoheptadecanoyllipoteichoic acid (n=24), linked, unsubstituted + 24 UDPglucose <=> 24 H+ + Isoheptadecanoyllipoteichoic acid (n=24), linked, glucose substituted + 24 UDP  (cytosol)
   MetaNetX MNXR80537

25. Isoheptadecanoyl-lipoteichoic acid synthesis n=24 unlinked D-alanine substituted
   24 D-alanine + 24 ATP + Isoheptadecanoyllipoteichoic acid (n=24), linked, unsubstituted => 24 AMP + 24 H2O + Isoheptadecanoyllipoteichoic acid (n=24), linked, D-alanine substituted + 24 Diphosphate  (cytosol)
   MetaNetX MNXR28776

26. isoheptadecanoyl-lipoteichoic acid synthesis (n=24), linked, N-acetylglucosamine substituted, EC 2.7.8.-
   Isoheptadecanoyllipoteichoic acid (n=24), linked, unsubstituted + 24 UDP-N-acetyl-alpha-D-glucosamine(2-) <=> 24 H+ + Isoheptadecanoyllipoteichoic acid (n=24), linked, N-acetyl-D-glucosamine + 24 UDP  (cytosol)
   Genes: AD2_RS00955
   MetaNetX MNXR67457

27. phosphoglucosamine mutase, EC 5.4.2.10
   D-Glucosamine 1-phosphate <=> D-Glucosamine 6-phosphate  (cytosol)
   Genes: AD2_RS05585
   MetaNetX MNXR4183

28. Stearoyl-glycerol-3-phosphate O-acyltransferase
   Glycerol 3-phosphate + Stearoyl-CoA (n-C18:0CoA) => 1-octadecanoyl-sn-glycerol 3-phosphate + CoA  (cytosol)
   Genes: AD2_RS06070 and AD2_RS06510
   MetaNetX MNXR92341

29. Stearoyl-UDP-glucosyltransferase monoglucosyl
   1,2-Diacyl-sn-glycerol (dioctadecanoyl, n-C18:0) + UDPglucose => H+ + Monoglucosyl-1,2 distearoylglycerol + UDP  (cytosol)
   MetaNetX MNXR94335

30. Stearoyl-UDP-glucosyltransferase diglucosyl
   Monoglucosyl-1,2 distearoylglycerol + UDPglucose => Diglucosyl-1,2 distearoylglycerol + H+ + UDP  (cytosol)
   MetaNetX MNXR80518

31. stearoyl-lipoteichoic acid synthesis (n=24), linked, unsubstituted, EC 2.7.8.12
   24 CDPglycerol + Diglucosyl-1,2 distearoylglycerol <=> 24 CMP + 24 H+ + Stearoyllipoteichoic acid (n=24), linked, unsubstituted  (cytosol)
   MetaNetX MNXR28748

32. Stearoyl-lipoteichoic acsd synthesis n=24 linked glucose substituted
   Stearoyllipoteichoic acid (n=24), linked, unsubstituted + 24 UDPglucose <=> 24 H+ + Stearoyllipoteichoic acid (n=24), linked, glucose substituted + 24 UDP  (cytosol)
   MetaNetX MNXR80536

33. Stearoyl-lipoteichoic acid synthesis n=24 unlinked D-alanine substituted
   24 D-alanine + 24 ATP + Stearoyllipoteichoic acid (n=24), linked, unsubstituted => 24 AMP + 24 H2O + 24 Diphosphate + Stearoyllipoteichoic acid (n=24), linked, D-alanine substituted  (cytosol)
   MetaNetX MNXR28775

34. stearoyl-lipoteichoic acid synthesis (n=24), linked, N-acetylglucosamine substituted, EC 2.7.8.-
   Stearoyllipoteichoic acid (n=24), linked, unsubstituted + 24 UDP-N-acetyl-alpha-D-glucosamine(2-) <=> 24 H+ + Stearoyllipoteichoic acid (n=24), linked, N-acetyl-D-glucosamine + 24 UDP  (cytosol)
   Genes: AD2_RS00955
   MetaNetX MNXR67456

35. Tetradecanoyl-CoA(myristoyl)-glycerol-3-phosphate O-acyltransferase
   Glycerol 3-phosphate + Tetradecanoyl-CoA (n-C14:0CoA) <=> 1-tetradecanoyl-sn-glycerol 3-phosphate + CoA  (cytosol)
   Genes: AD2_RS06510 and AD2_RS06070
   MetaNetX MNXR28660

36. DTDP-4-Dehydrorhamnose 3, 5-Epimerase, EC 5.1.3.13
   dTDP-4-dehydro-6-deoxy-alpha-D-glucose(2-) => dTDP-4-dehydro-6-deoxy-L-mannose(2-)  (cytosol)
   Genes: AD2_RS00750 or AD2_RS04555
   MetaNetX MNXR74752

37. anteisoheptadecanoyl-lipoteichoic acid synthesis (n=24), linked, unsubstituted, EC 2.7.8.12
   24 CDPglycerol + Diglucosyl-1,2 dianteisoheptadecanoylglycerol <=> Anteisoheptadecanoyllipoteichoic acid (n=24), linked, unsubstituted + 24 CMP + 24 H+  (cytosol)
   MetaNetX MNXR28750

38. Anteisoheptadecanoyl-lipoteichoic acid synthesis n=24 linked glucose substituted
   Anteisoheptadecanoyllipoteichoic acid (n=24), linked, unsubstituted + 24 UDPglucose <=> Anteisoheptadecanoyllipoteichoic acid (n=24), linked, glucose substituted + 24 H+ + 24 UDP  (cytosol)
   MetaNetX MNXR80538

39. Anteisoheptadecanoyl-lipoteichoic acid synthesis n=24 unlinked D-alanine substituted
   Anteisoheptadecanoyllipoteichoic acid (n=24), linked, unsubstituted + 24 D-alanine + 24 ATP => Anteisoheptadecanoyllipoteichoic acid (n=24), linked, D-alanine substituted + 24 AMP + 24 H2O + 24 Diphosphate  (cytosol)
   MetaNetX MNXR28777

40. anteisoheptadecanoyl-lipoteichoic acid synthesis (n=24), linked, N-acetylglucosamine substituted, EC 2.7.8.-
   Anteisoheptadecanoyllipoteichoic acid (n=24), linked, unsubstituted + 24 UDP-N-acetyl-alpha-D-glucosamine(2-) <=> Anteisoheptadecanoyllipoteichoic acid (n=24), linked, N-acetyl-D-glucosamine + 24 H+ + 24 UDP  (cytosol)
   Genes: AD2_RS00955
   MetaNetX MNXR67458

41. myristoyl-lipoteichoic acid synthesis (n=24), linked, N-acetylglucosamine substituted, EC 2.7.8.-
   Myristoyllipoteichoic acid (n=24), linked, unsubstituted + 24 UDP-N-acetyl-alpha-D-glucosamine(2-) <=> 24 H+ + Myristoyllipoteichoic acid (n=24), linked, N-acetyl-D-glucosamine + 24 UDP  (cytosol)
   Genes: AD2_RS00955
   MetaNetX MNXR67455

42. palmitoyl-lipoteichoic acid synthesis (n=24), linked, N-acetylglucosamine substituted, EC 2.7.8.-
   Palmitoyllipoteichoic acid (n=24), linked, unsubstituted + 24 UDP-N-acetyl-alpha-D-glucosamine(2-) <=> 24 H+ + Palmitoyllipoteichoic acid (n=24), linked, N-acetyl-D-glucosamine + 24 UDP  (cytosol)
   Genes: AD2_RS00955
   MetaNetX MNXR67454

43. anteisopentadecanoyl-lipoteichoic acid synthesis (n=24), linked, N-acetylglucosamine substituted, EC 2.7.8.-
   Anteisopentadecanoyllipoteichoic acid (n=24), linked, unsubstituted + 24 UDP-N-acetyl-alpha-D-glucosamine(2-) <=> Anteisopentadecanoyllipoteichoic acid (n=24), linked, N-acetyl-D-glucosamine + 24 H+ + 24 UDP  (cytosol)
   Genes: AD2_RS00955
   MetaNetX MNXR67461

44. isotetradecanoyl-lipoteichoic acid synthesis (n=24), linked, N-acetylglucosamine substituted, EC 2.7.8.-
   Isotetradecanoyllipoteichoic acid (n=24), linked, unsubstituted + 24 UDP-N-acetyl-alpha-D-glucosamine(2-) <=> 24 H+ + Isotetradecanoyllipoteichoic acid (n=24), linked, N-acetyl-D-glucosamine + 24 UDP  (cytosol)
   Genes: AD2_RS00955
   MetaNetX MNXR67459

45. isopentadecanoyl-lipoteichoic acid synthesis (n=24), linked, N-acetylglucosamine substituted, EC 2.7.8.-
   Isopentadecanoyllipoteichoic acid (n=24), linked, unsubstituted + 24 UDP-N-acetyl-alpha-D-glucosamine(2-) <=> 24 H+ + Isopentadecanoyllipoteichoic acid (n=24), linked, N-acetyl-D-glucosamine + 24 UDP  (cytosol)
   Genes: AD2_RS00955
   MetaNetX MNXR67460

46. isohexadecanoyl-lipoteichoic acid synthesis (n=24), linked, N-acetylglucosamine substituted, EC 2.7.8.-
   Isohexadecanoyllipoteichoic acid (n=24), linked, unsubstituted + 24 UDP-N-acetyl-alpha-D-glucosamine(2-) <=> 24 H+ + Isohexadecanoyllipoteichoic acid (n=24), linked, N-acetyl-D-glucosamine + 24 UDP  (cytosol)
   Genes: AD2_RS00955
   MetaNetX MNXR67462

47. UDP-N-acetylenolpyruvoylglucosamine reductase, EC 1.1.1.158
   H+ + NADPH + UDP-N-acetyl-3-O-(1-carboxyvinyl)-D-glucosamine => NADP+ + UDP-N-acetylmuramate  (cytosol)
   Genes: AD2_RS10775
   MetaNetX MNXR55988

48. UDP-N-acetylmuramoyl-L-alanine synthetase, EC 6.3.2.8
   L-alanine + ATP + UDP-N-acetylmuramate => ADP + H+ + phosphate + UDP-N-acetylmuramoyl-L-alanine  (cytosol)
   Genes: AD2_RS01085
   MetaNetX MNXR55986

49. UDP-N-acetylmuramoyl-L-alanyl-D-glutamate synthetase, EC 6.3.2.9
   ATP + D-Glutamate + UDP-N-acetylmuramoyl-L-alanine => ADP + H+ + phosphate + UDP-N-acetylmuramoyl-L-alanyl-D-glutamate  (cytosol)
   Genes: AD2_RS05965
   MetaNetX MNXR5205

50. UDP-N-acetylmuramoyl-L-alanyl-D-glutamyl-meso-2,6-diaminopimelate synthetase, EC 6.3.2.13
   meso-2,6-Diaminoheptanedioate + ATP + UDP-N-acetylmuramoyl-L-alanyl-D-glutamate => ADP + H+ + phosphate + UDP-N-acetylmuramoyl-L-alanyl-D-gamma-glutamyl-meso-2,6-diaminopimelate  (cytosol)
   Genes: AD2_RS06300
   MetaNetX MNXR5186

51. UDP-N-acetylmuramoyl-L-alanyl-D-glutamyl-meso-2,6-diaminopimeloyl-D-alanyl-D-alanine synthetase, EC 6.3.2.15
   D-Alanyl-D-alanine + ATP + UDP-N-acetylmuramoyl-L-alanyl-D-gamma-glutamyl-meso-2,6-diaminopimelate => ADP + H+ + phosphate + UDP-N-acetylmuramoyl-L-alanyl-D-glutamyl-meso-2,6-diaminopimeloyl-D-alanyl-D-alanine  (cytosol)
   MetaNetX MNXR5251

52. Undecaprenyl diphosphate synthase, EC 2.5.1.31
   Farnesyl diphosphate + 8 Isopentenyl diphosphate => 8 Diphosphate + Undecaprenyl diphosphate  (cytosol)
   Genes: AD2_RS06185
   MetaNetX MNXR55990

Genes: AD2_RS00955, AD2_RS01100, AD2_RS10325, AD2_RS06510, AD2_RS06070, AD2_RS06310, AD2_RS12360, AD2_RS05585, AD2_RS00750, AD2_RS04555, AD2_RS10285, AD2_RS06300, AD2_RS06320, AD2_RS05965, AD2_RS01085, AD2_RS10775, AD2_RS15175, AD2_RS06185

Subsystem: Cell wall biosynthesis